AGORA2 Campylobacter ureolyticus RIGS 9880: Ubiquinone and other terpenoid-quinone biosynthesis
Organism: Campylobacter ureolyticus RIGS 9880
13 reactions.

1. Chorismate pyruvate lyase, EC 4.1.3.40
   chorismate => 4-hydroxybenzoate + Pyruvate  (cytosol)
   MetaNetX MNXR1161

2. Hydroxybenzoate octaprenyltransferase, EC 2.5.1.39
   4-hydroxybenzoate + all-trans-Octaprenyl diphosphate => 3-Octaprenyl-4-hydroxybenzoate + Diphosphate  (cytosol)
   MetaNetX MNXR55621

3. Octaprenyl-hydroxybenzoate decarboxylase, EC 4.1.1.-
   3-Octaprenyl-4-hydroxybenzoate + proton => 2-Octaprenylphenol + Carbon dioxide  (cytosol)
   MetaNetX MNXR3978

4. 2-Octaprenylphenol hydroxylase (anaerobic)
   2-Octaprenylphenol + 2 ATP + 3 Water + Nicotinamide adenine dinucleotide => 2-Octaprenyl-6-hydroxyphenol + 2 ADP + 3 proton + Nicotinamide adenine dinucleotide - reduced + 2 hydrogenphosphate  (cytosol)
   MetaNetX MNXR3981

5. 2-octaprenyl-6-hydroxyphenol methylase, EC 2.1.1.222, 2.1.1.64
   2-Octaprenyl-6-hydroxyphenol + S-Adenosyl-L-methionine => 2-Octaprenyl-6-methoxyphenol + S-Adenosyl-L-homocysteine + proton  (cytosol)
   MetaNetX MNXR3953

6. 2-octaprenyl-6-methoxyphenol hydroxylase (anaerobic), EC 1.14.13.-
   2-Octaprenyl-6-methoxyphenol + 2 ATP + 3 Water + Nicotinamide adenine dinucleotide => 2-Octaprenyl-6-methoxy-1,4-benzoquinol + 2 ADP + 3 proton + Nicotinamide adenine dinucleotide - reduced + 2 hydrogenphosphate  (cytosol)

7. 2-Octaprenyl-6-methoxy-benzoquinol methylase, EC 2.1.1.201
   2-Octaprenyl-6-methoxy-1,4-benzoquinol + S-Adenosyl-L-methionine => 2-Octaprenyl-3-methyl-6-methoxy- 1,4-benzoquinol + S-Adenosyl-L-homocysteine + proton  (cytosol)
   MetaNetX MNXR69584

8. 2-Octaprenyl-3-methyl-6-methoxy-1,4-benzoquinol hydroxylase (anaerobic), EC 1.14.13.-
   2-Octaprenyl-3-methyl-6-methoxy- 1,4-benzoquinol + 2 ATP + 3 Water + Nicotinamide adenine dinucleotide => 2-Octaprenyl-3-methyl-5-hydroxy-6-methoxy-1,4-benzoquinol + 2 ADP + 3 proton + Nicotinamide adenine dinucleotide - reduced + 2 hydrogenphosphate  (cytosol)
   MetaNetX MNXR69587

9. 3-Dimethylubiquinonol 3-methyltransferase, EC 2.1.1.64
   2-Octaprenyl-3-methyl-5-hydroxy-6-methoxy-1,4-benzoquinol + S-Adenosyl-L-methionine => S-Adenosyl-L-homocysteine + proton + Ubiquinol-8  (cytosol)
   MetaNetX MNXR1632

10. S-adenosylmethione:2-demthylmenaquinone methyltransferase (menaquinone 7), reversed, EC 2.1.1.163
   S-Adenosyl-L-homocysteine + proton + Menaquinone 7 => 2-Demethylmenaquinone 7 + S-Adenosyl-L-methionine  (cytosol)
   MetaNetX MNXR81103

11. 1,4-dihydroxy-2-naphthoate polyprenyltransferase, EC 2.5.1.74
   2-Demethylmenaquinone 7 + Carbon dioxide + Nicotinamide adenine dinucleotide - reduced + Diphosphate => 1,4-Dihydroxy-2-naphthoate + all-trans-Heptaprenyl diphosphate + Nicotinamide adenine dinucleotide  (cytosol)
   MetaNetX MNXR79883

12. 1,4-dihydroxy-2-naphthoate octaprenyltransferase, EC 2.5.1.74
   1,4-Dihydroxy-2-naphthoate + proton + all-trans-Octaprenyl diphosphate => 2-Demethylmenaquinol 8 + Carbon dioxide + Diphosphate  (cytosol)
   MetaNetX MNXR55224

13. S-adenosylmethione:2-demthylmenaquinole methyltransferase (menaquinone 8), EC 2.1.1.163
   2-Demethylmenaquinol 8 + S-Adenosyl-L-methionine => S-Adenosyl-L-homocysteine + proton + Menaquinol 8  (cytosol)
   MetaNetX MNXR710